One subsystem of model (mjenior/Klebsiella_2021), a genome-scale metabolic model of Klebsiella pneumoniae subsp. pneumoniae MGH 78578: 5 reactions and 7 genes.
The model file names no subsystems; reactions are grouped by the subsystem or pathway that their identifiers have in BiGG, VMH, KEGG or MetaCyc, so a group may be only a fragment of its pathway.

1. Ribose-5-phosphate isomerase, EC 5.3.1.6
   Alpha-D-Ribose 5-phosphate ⇌ D-Ribulose 5-phosphate  (cytosol)
   Genes: KPN_01125 or rpiA

2. Ribulose 5-phosphate 3-epimerase, EC 5.1.3.1
   D-Ribulose 5-phosphate ⇌ D-Xylulose 5-phosphate  (cytosol)
   Genes: rpe

3. Transketolase, EC 2.2.1.1
   Alpha-D-Ribose 5-phosphate + D-Xylulose 5-phosphate ⇌ Glyceraldehyde 3-phosphate + Sedoheptulose 7-phosphate  (cytosol)
   Genes: tktA or tktA or tktB

4. Transaldolase, EC 2.2.1.2
   Glyceraldehyde 3-phosphate + Sedoheptulose 7-phosphate ⇌ D-Erythrose 4-phosphate + D-Fructose 6-phosphate  (cytosol)
   Genes: talA or talA or talB

5. Transketolase, EC 2.2.1.1
   D-Erythrose 4-phosphate + D-Xylulose 5-phosphate ⇌ D-Fructose 6-phosphate + Glyceraldehyde 3-phosphate  (cytosol)
   Genes: tktB or tktA or tktA

Genes: rpe, KPN_01125, rpiA, talA, talB, tktA, tktB

Subsystem: Pentose phosphate pathway